Escherichia coli UTI89 UPEC (Bhagyasri20/ScRNA_seq): Glycolysis / Gluconeogenesis
Organism: Escherichia coli UTI89
25 reactions and 37 genes.
The model file names no subsystems; reactions are grouped by the subsystem or pathway that their identifiers have in BiGG, VMH, KEGG or MetaCyc, so a group may be only a fragment of its pathway.

- Beta-D-glucose <=> D-glucose in the cytosol. Aldose 1-epimerase (glucose), reversible, encoded by 364106.8.peg.841. MetaNetX MNXR134274.
- ATP-energy + D-glucose => ADP + D-Glucose 6-phosphate + H+ in the cytosol. Hexokinase (D-Glucose:ATP) (EC 2.7.1.1, 2.7.1.2), encoded by 364106.8.peg.2733. Rhea 17825, 17826; KEGG R00299; MetaNetX MNXR198694.
- D-Glucose 6-phosphate <=> D-Fructose 6-phosphate in the cytosol. Glucose-6-Phosphate Isomerase (EC 5.3.1.9), encoded by 364106.8.4472_27.peg. MetaNetX MNXR130328.
- Beta-D-glucose-6-Phosphate <=> D-Fructose 6-phosphate in the cytosol. Beta-D-Glucose 6-phosphate ketol-isomerase (EC 5.3.1.9), encoded by 364106.8.peg.4472. MetaNetX MNXR204885.
- ATP-energy + D-Fructose 6-phosphate => ADP + D-Fructose 1,6-bisphosphate + H+ in the cytosol. Phosphofructokinase (EC 2.7.1.11), encoded by 364106.8.1960_23.peg or 364106.8.4389_22.peg. MetaNetX MNXR130273.
- D-Fructose 1,6-bisphosphate <=> Dihydroxyacetone phosphate + Glyceraldehyde 3-phosphate in the cytosol. Fructose-Bisphosphate Aldolase (EC 4.1.2.13), encoded by 364106.8.2400_4.peg or 364106.8.3280_5.peg or 364106.8.3921_5.peg. Rhea 14729, 14730; KEGG R01068, R01070; MetaNetX MNXR153519.
- Dihydroxyacetone phosphate <=> Glyceraldehyde 3-phosphate in the cytosol. Triose-Phosphate Isomerase (EC 5.3.1.1), encoded by 364106.8.4393_45.peg. Rhea 18585, 18586; KEGG R01015; MetaNetX MNXR146574.
- Glyceraldehyde 3-phosphate + NAD+ + phosphate <=> 3-Phospho-D-glyceroyl phosphate + H+ + NADH in the cytosol. Glyceraldehyde-3-Phosphate Dehydrogenase (EC 1.2.1.12, 1.2.1.59), no gene assigned. Rhea 10300, 10301; KEGG R01061; MetaNetX MNXR191943.
- 3-Phospho-D-glycerate + ATP-energy <=> 3-Phospho-D-glyceroyl phosphate + ADP in the cytosol. Phosphoglycerate Kinase (EC 2.7.2.3), encoded by 364106.8.3281_30.peg. Rhea 14801, 14802; KEGG R01512; MetaNetX MNXR191159.
- 3-Phospho-D-glyceroyl phosphate + H2O => 3-Phospho-D-glycerate + H+ + phosphate in the cytosol. Acylphosphatase (EC 3.6.1.7), encoded by 364106.8.peg.1111. KEGG R01515; MetaNetX MNXR95410.
- D-Glycerate 2-phosphate <=> 3-Phospho-D-glycerate in the cytosol. Phosphoglycerate Mutase (EC 5.4.2.1, 5.4.2.11, 5.4.2.12), encoded by 364106.8.5034_33.peg or 364106.8.840_33.peg. Rhea 15901, 15902; KEGG R01518; MetaNetX MNXR102547.
- D-Fructose 1,6-bisphosphate + H2O => D-Fructose 6-phosphate + phosphate in the cytosol. Fructose-Bisphosphatase (EC 3.1.3.11), encoded by 364106.8.3291_10.peg or 364106.8.4399_10.peg or 364106.8.4710_8.peg. MetaNetX MNXR129664.
- D-Glucose 1-phosphate + H2O <=> D-glucose + phosphate in the cytosol. Glucose-1-phosphatase (EC 3.1.3.10), encoded by 364106.8.peg.1137 or (364106.8.peg.17 and 364106.8.peg.18). MetaNetX MNXR198783.
- Dihydrolipolprotein + NAD+ => H+ + Lipoylprotein + NADH in the cytosol. Glycine-cleavage complex (EC 1.8.1.4), encoded by 364106.8.peg.257 or (364106.8.peg.3261 and 364106.8.peg.3262). MetaNetX MNXR204918.
- D-Glycerate 2-phosphate <=> H2O + Phosphoenolpyruvate in the cytosol. Enolase (EC 4.2.1.11), encoded by 364106.8.3127_3.peg. Rhea 10164, 10165; KEGG R00658; MetaNetX MNXR97932.
- ADP + H+ + Phosphoenolpyruvate => ATP-energy + Pyruvate in the cytosol. Pyruvate Kinase (EC 2.7.1.40), encoded by 364106.8.1911_36.peg or 364106.8.2093_36.peg. Rhea 18157, 18158; KEGG R00200; MetaNetX MNXR103371.
- ATP-energy + Beta-D-glucose => ADP + Beta-D-glucose-6-Phosphate + H+ in the cytosol. ATPD-glucose 6-phosphotransferase, encoded by 364106.8.peg.2733. KEGG R01600; MetaNetX MNXR107081.
- Beta-D-glucose 1-phosphate <=> Beta-D-glucose-6-Phosphate in the cytosol. Phosphoglucomutase, encoded by 364106.8.peg.1628. Rhea 20113, 20114; KEGG R02728; MetaNetX MNXR102549.
- ATP-energy + H2O + Pyruvate => AMP + 2 H+ + Phosphoenolpyruvate + phosphate in the cytosol. Phosphoenolpyruvate synthase (EC 2.7.9.2), encoded by 364106.8.peg.1938. Rhea 11364, 11365; KEGG R00199; MetaNetX MNXR103140.
- ATP-energy + D-Glucose 1-phosphate + H+ => ADP alpha-D-glucoside(2-) + Diphosphate in the cytosol. Glucose-1-phosphate adenylyltransferase (EC 2.7.7.27), encoded by 364106.8.peg.3858. MetaNetX MNXR145050.
- L-lactate + NAD+ <=> H+ + NADH + Pyruvate in the cytosol. L-Lactate Dehydrogenase (EC 1.1.1.27), encoded by 364106.8.peg.4058. Rhea 23444, 23445; KEGG R00703; MetaNetX MNXR101040.
- H2O + Salicin 6-phosphate => 2-hydroxymethyl phenol + D-Glucose 6-phosphate in the cytosol. 6-phospho-beta-glucosidase (EC 3.2.1.86), encoded by 364106.8.peg.1796 or 364106.8.peg.3260 or 364106.8.peg.4181. MetaNetX MNXR190480.
- Arbutin 6-phosphate + H2O => Beta-D-glucose-6-Phosphate + Hydroquinone in the cytosol. Arbutin 6-phosphate glucohydrolase, encoded by 364106.8.peg.1796 or 364106.8.peg.3060 or 364106.8.peg.3260 or 364106.8.peg.4181. Rhea 28510, 28511; KEGG R05133; MetaNetX MNXR109344.
- Dihydrolipoamide + NAD+ => H+ + Lipoamide + NADH in the cytosol. Pyruvate dehydrogenase (dihydrolipoamide dehydrogenase), encoded by 364106.8.peg.257 or 364106.8.peg.257 or 364106.8.peg.436 or 364106.8.peg.4510. Rhea 33059, 33060; KEGG R01698; MetaNetX MNXR100066.
- D-Glyceraldehyde + H2O + NAD+ => D-glycerate + 2 H+ + NADH in the cytosol. Aldehyde dehydrogenase D glyceraldehyde NAD, encoded by 364106.8.peg.4040. Rhea 30783, 30784; KEGG R01752; MetaNetX MNXR100310.